Fatty Acid Degradation in Staphylococcus aureus
Subsystem of 1280.0 (lanl/friendlyNets), a genome-scale metabolic model of Staphylococcus aureus. It holds 10 reactions and 6 genes.
The model file names no subsystems; reactions are grouped by the subsystem or pathway that their identifiers have in BiGG, VMH, KEGG or MetaCyc, so a group may be only a fragment of its pathway.

- Octanoyl-CoA + FAD + H+ <=> (2E)-Octenoyl-CoA + FADH2 in the cytosol. Octanoyl-CoA:oxygen 2-oxidoreductase (EC 1.3.3.6, 1.3.99.-, 1.3.99.13), encoded by WP_000171648.1 or WP_000142189.1 or WP_000999205.1.
- (S)-3-Hydroxybutyryl-CoA + NAD <=> Acetoacetyl-CoA + NADH + H+ in the cytosol. (S)-3-Hydroxybutanoyl-CoA:NAD+ oxidoreductase (EC 1.1.1.211, 1.1.1.35), encoded by WP_000154514.1.
- 2 Acetyl-CoA <=> CoA + Acetoacetyl-CoA in the cytosol. Acetyl-CoA:acetyl-CoA C-acetyltransferase (EC 2.3.1.9), encoded by WP_000199070.1 or WP_001070676.1 or WP_000199070.1 or WP_001070676.1.
- Lauroyl-CoA + FAD + H+ <=> (2E)-Dodecenoyl-CoA + FADH2 in the cytosol. Lauroyl-CoA:(acceptor) 2,3-oxidoreductase (EC 1.3.3.6, 1.3.99.-, 1.3.99.13), encoded by WP_000171648.1 or WP_000142189.1 or WP_000999205.1.
- Decanoyl-CoA + FAD + H+ <=> (2E)-Decenoyl-CoA + FADH2 in the cytosol. Decanoyl-CoA:(acceptor) 2,3-oxidoreductase (EC 1.3.3.6, 1.3.99.-, 1.3.99.13), encoded by WP_000171648.1 or WP_000142189.1 or WP_000999205.1.
- Glutaryl-CoA + FAD + H+ => Crotonyl-CoA + CO2 + FADH2 in the cytosol. Glutaryl-CoA:(acceptor) 2,3-oxidoreductase (decarboxylating) (EC 1.3.99.7), encoded by WP_000999205.1.
- Crotonyl-CoA + FADH2 => Butyryl-CoA + FAD + H+ in the cytosol. Butanoyl-CoA:oxygen 2-oxidoreductase (EC 1.3.3.6, 1.3.8.1, 1.3.99.-), encoded by WP_000171648.1 or WP_000999205.1.
- FAD + H+ + Myristoyl-CoA <=> (2E)-Tetradecenoyl-CoA + FADH2 in the cytosol. Tetradecanoyl-CoA:(acceptor) 2,3-oxidoreductase (EC 1.3.3.6, 1.3.99.-, 1.3.99.13), encoded by WP_000142189.1 or WP_000999205.1.
- FAD + H+ + Palmitoyl-CoA <=> (2E)-Hexadecenoyl-CoA + FADH2 in the cytosol. Palmitoyl-CoA:oxygen 2-oxidoreductase (EC 1.3.3.6, 1.3.8.9, 1.3.99.-), encoded by WP_000171648.1 or WP_000142189.1 or WP_000999205.1.
- FAD + H+ + Hexanoyl-CoA <=> (2E)-Hexenoyl-CoA + FADH2 in the cytosol. Hexanoyl-CoA:(acceptor) 2,3-oxidoreductase (EC 1.3.3.6, 1.3.8.1, 1.3.99.-), encoded by WP_000171648.1 or WP_000142189.1 or WP_000999205.1.

Genes: WP_000171648.1, WP_000142189.1, WP_000999205.1, WP_000154514.1, WP_000199070.1, WP_001070676.1